Path2Models BMID000000142470: Selenocompound metabolism
Organism: Oscillatoria nigro-viridis PCC 7112
7 reactions and 5 genes.
The model assigns no subsystems; reactions are grouped by the KEGG pathway of their KEGG reaction, so a group may be only a fragment of its pathway. Arrows are two-way because the pipeline did not curate directions.

1. Hydrogen selenide:NADP+ oxidoreductase, EC 1.8.1.2, 1.8.1.9
   2 H(+) + 3 H2O + 3 NADP(+) + hydrogen selenide <-> 5 H(+) + selenous acid + 3 NADPH  (intracellular)
   Genes: Osc7112_5757

2. L-selenocysteine selenide-lyase (L-alanine-forming), EC 4.4.1.16
   H(+) + L-alanine zwitterion + an oxidized electron acceptor + hydrogen selenide <-> AH2 + L-selenocysteine zwitterion  (intracellular)
   Genes: Osc7112_3266

3. ATP:selenate adenylyltransferase, EC 2.7.7.4
   2 H(+) + selenic acid + ATP <-> 2 H(+) + diphosphate(3-) + adenosine 5'-phosphoselenate  (intracellular)
   Genes: Osc7112_3571

4. Selenomethionine:tRNAMet ligase (AMP-forming), EC 6.1.1.10
   diphosphate(3-) + AMP + Sem-tRNA(Met) <-> L-selenomethionine + ATP + tRNA(Met)  (intracellular)
   Genes: Osc7112_2318

5. 5-methyltetrahydropteroyltri-L-glutamate:L-selenohomocysteine Se-methyltransferase, EC 2.1.1.13, 2.1.1.14
   5 H(+) + L-selenomethionine + tetrahydropteroyltri-L-glutamate(4-) <-> 5 H(+) + selenohomocysteine + 5-methyltetrahydropteroyltri-L-glutamate(4-)  (intracellular)
   Genes: Osc7112_0270

6. Se-methyl-L-selenocysteine methaneselenol-lyase (deaminating; pyruvate-forming), EC 4.4.1.16
   H2O + Se-methyl-L-selenocysteine zwitterion <-> NH4(+) + pyruvate + methylselenol  (intracellular)
   Genes: Osc7112_3266

7. methaneselenol:NADP+ oxidoreductase, EC 1.8.1.9
   2 H2O + 2 NADP(+) + methylselenol <-> 2 H(+) + Methylselenic acid + 2 NADPH  (intracellular)
   Genes: Osc7112_5757